One subsystem of AGORA 1.03 Corynebacterium durum F0235, a genome-scale metabolic model of Corynebacterium durum F0235: 6 reactions and 7 genes.

- 3,4-Dihydroxymandelaldehyde + H+ + NADH ⇌ 3,4-Dihydroxyphenylethyleneglycol + NAD+ in the cytosol. 3, 4-Dihydroxyphenylethyleneglycol:NAD+ Oxidoreductase (EC 1.1.1.1), encoded by g.29106.CDS.135 or g.29106.CDS.2429.
- L-dopa + H+ → CO2 + dopaminium(1+) in the cytosol. 3-Hydroxy-L-Tyrosine Carboxy-Lyase (EC 4.1.1.28), encoded by g.29106.CDS.1420.
- L-Arogenate + NAD+ ⇌ CO2 + NADH + L-tyrosine in the cytosol. Arogenate dehydrogenase (NAD+), encoded by 1035195.3.peg.1854.
- L-Arogenate + NADP+ ⇌ CO2 + NADPH + L-tyrosine in the cytosol. Arogenate dehydrogenase (NADP+), encoded by g.29106.CDS.1461.
- H+ + L-tyrosine → CO2 + tyraminium in the cytosol. L-Tyrosine Carboxy-Lyase (EC 4.1.1.25, 4.1.1.28), encoded by g.29106.CDS.1420.
- 2-Oxoglutarate + L-tyrosine ⇌ 3-(4-hydroxyphenyl)pyruvate + L-glutamate(1-) in the cytosol. Tyrosine Transaminase (EC 2.6.1.1, 2.6.1.5, 2.6.1.57), encoded by 1035195.3.peg.1435 or 1035195.3.peg.1859.

Genes: g.29106.CDS.135, g.29106.CDS.2429, g.29106.CDS.1420, 1035195.3.peg.1854, g.29106.CDS.1461, 1035195.3.peg.1435, 1035195.3.peg.1859

Subsystem: Tyrosine metabolism